One subsystem of EMBL GEMs Lachnospiraceae bacterium KH1P17, a genome-scale metabolic model of Lachnospiraceae bacterium KH1P17: 56 reactions and 3 genes.
The model file names no subsystems; reactions are grouped by the subsystem or pathway that their identifiers have in BiGG, VMH, KEGG or MetaCyc, so a group may be only a fragment of its pathway.

1. Acetate transport via diffusion (extracellular to periplasm)
   Acetate [extracellular space] ⇌ Acetate [periplasm]
   Genes: WP_079485206.1

2. Adenine transport via diffusion (extracellular to periplasm)
   Adenine [extracellular space] ⇌ Adenine [periplasm]

3. L-arginine transport via diffusion (extracellular to periplasm)
   L-Arginine [extracellular space] ⇌ L-Arginine [periplasm]

4. L-aspartate transport via diffusion (extracellular to periplasm)
   L-Aspartate [extracellular space] ⇌ L-Aspartate [periplasm]

5. Butyrate transport via diffusion (extracellular to periplasm)
   Butyrate (n-C4:0) [extracellular space] ⇌ Butyrate (n-C4:0) [periplasm]
   Genes: WP_079485206.1

6. Calcium (Ca+2) transport via diffusion (extracellular to periplasm), EC 3.6.3.8
   Calcium [extracellular space] ⇌ Calcium [periplasm]
   Genes: WP_079485206.1

7. Cadmium (Cd+2) transport via diffusion (extracellular to periplasm)
   Cadmium [extracellular space] ⇌ Cadmium [periplasm]
   Genes: WP_079485206.1

8. Chloride (Cl-1) transport via diffusion (extracellular to periplasm)
   Chloride [extracellular space] ⇌ Chloride [periplasm]
   Genes: WP_079485206.1

9. CO2 transport via diffusion (extracellular to periplasm)
   CO2 [extracellular space] ⇌ CO2 [periplasm]
   Genes: WP_079485206.1

10. Cobalt (Co+2) transport via diffusion (extracellular to periplasm)
   Co2+ [extracellular space] ⇌ Co2+ [periplasm]
   Genes: WP_079485206.1

11. Copper (Cu+2) transport via diffusion (extracellular to periplasm)
   Cu2+ [extracellular space] ⇌ Cu2+ [periplasm]
   Genes: WP_079485206.1

12. D-arabinose transport via diffusion (extracellular to periplasm)
   D Arabinose [extracellular space] ⇌ D Arabinose [periplasm]
   Genes: WP_079483782.1

13. 2-dehydro-3-deoxy-D-gluconate transport via diffusion (extracellular to periplasm)
   2-Dehydro-3-deoxy-D-gluconate [extracellular space] ⇌ 2-Dehydro-3-deoxy-D-gluconate [periplasm]

14. Ethanol transport via diffusion (extracellular to periplasm)
   Ethanol [extracellular space] ⇌ Ethanol [periplasm]
   Genes: WP_079485206.1

15. Formaldehyde transport via diffusion (extracellular to periplasm)
   Formaldehyde [extracellular space] ⇌ Formaldehyde [periplasm]

16. Iron (II) transport via diffusion (extracellular to periplasm)
   Fe2+ [extracellular space] ⇌ Fe2+ [periplasm]
   Genes: WP_079485206.1

17. Iron (III) transport via diffusion (extracellular to periplasm)
   Fe3+ [extracellular space] ⇌ Fe3+ [periplasm]
   Genes: WP_079485206.1

18. Formate transport via diffusion (extracellular to periplasm)
   Formate [extracellular space] ⇌ Formate [periplasm]
   Genes: WP_079485206.1

19. Glycero-3-phosphoethanolamine transport via diffusion (extracellular to periplasm)
   Sn-Glycero-3-phosphoethanolamine [extracellular space] ⇌ Sn-Glycero-3-phosphoethanolamine [periplasm]

20. D-galactose transport via diffusion (extracellular to periplasm)
   D-Galactose [extracellular space] ⇌ D-Galactose [periplasm]

21. D-glucuronat transport via diffusion (extracellular to periplasm)
   D-Glucuronate [extracellular space] ⇌ D-Glucuronate [periplasm]
   Genes: WP_079485206.1

22. Glycerol transport via diffusion (extracellular to periplasm)
   Glycerol [extracellular space] ⇌ Glycerol [periplasm]
   Genes: WP_079485206.1

23. H2O transport via diffusion (extracellular to periplasm)
   H2O [extracellular space] ⇌ H2O [periplasm]
   Genes: WP_079485206.1 or WP_079486730.1 (can also be spontaneous)

24. Hydrogen transport via diffusion (extracellular to periplasm)
   H2 [extracellular space] ⇌ H2 [periplasm]
   Genes: WP_079485206.1

25. L-histidine transport via diffusion (extracellular to periplasm)
   L-Histidine [extracellular space] ⇌ L-Histidine [periplasm]

26. Proton transport via diffusion (extracellular to periplasm)
   H+ [extracellular space] ⇌ H+ [periplasm]
   Genes: WP_079485206.1

27. Hypoxanthine transport via diffusion (extracellular to periplasm)
   Hypoxanthine [extracellular space] ⇌ Hypoxanthine [periplasm]
   Genes: WP_079485206.1

28. L-isoleucine transport via diffusion (extracellular to periplasm)
   L-Isoleucine [extracellular space] ⇌ L-Isoleucine [periplasm]
   Genes: WP_079485206.1

29. Potassium transport via diffusion (extracellular to periplasm)
   Potassium [extracellular space] ⇌ Potassium [periplasm]
   Genes: WP_079485206.1

30. L-alanyl-L-glutamate transport via diffusion (extracellular to periplasm)
   L-alanine-L-glutamate [extracellular space] ⇌ L-alanine-L-glutamate [periplasm]

31. L-leucine transport via diffusion (extracellular to periplasm)
   L-Leucine [extracellular space] ⇌ L-Leucine [periplasm]
   Genes: WP_079485206.1

32. L-lysine transport via diffusion (extracellular to periplasm)
   L-Lysine [extracellular space] ⇌ L-Lysine [periplasm]
   Genes: WP_079485206.1

33. L-Lyxose transport via diffusion (extracellular to periplasm)
   L-Lyxose [extracellular space] ⇌ L-Lyxose [periplasm]

34. Melibiose transport via diffusion (extracellular to periplasm)
   Melibiose [extracellular space] ⇌ Melibiose [periplasm]

35. Methanol transport via diffusion (extracellular to periplasm)
   Methanol [extracellular space] ⇌ Methanol [periplasm]
   Genes: WP_079485206.1

36. Magnesium (Mg+2) transport via diffusion (extracellular to periplasm)
   Magnesium [extracellular space] ⇌ Magnesium [periplasm]
   Genes: WP_079485206.1

37. S-methyl-L-methionine transport via diffusion (extracellular to periplasm)
   S-Methyl-L-methionine [extracellular space] ⇌ S-Methyl-L-methionine [periplasm]

38. Manganese (Mn+2) transport via diffusion (extracellular to periplasm)
   Mn2+ [extracellular space] ⇌ Mn2+ [periplasm]
   Genes: WP_079485206.1

39. Molybdate transport via diffusion (extracellular to periplasm)
   Molybdate [extracellular space] ⇌ Molybdate [periplasm]
   Genes: WP_079485206.1

40. Sodium transport via diffusion (extracellular to periplasm)
   Sodium [extracellular space] ⇌ Sodium [periplasm]
   Genes: WP_079485206.1

41. Ammonia transport via diffusion (extracellular to periplasm)
   Ammonium [extracellular space] ⇌ Ammonium [periplasm]
   Genes: WP_079485206.1 (can also be spontaneous)

42. Nickel transport via diffusion (extracellular to periplasm)
   Nickel [extracellular space] ⇌ Nickel [periplasm]
   Genes: WP_079485206.1

43. Nitrite transport via diffusion (extracellular to periplasm)
   Nitrite [extracellular space] ⇌ Nitrite [periplasm]
   Genes: WP_079485206.1

44. Nitrate transport via diffusion (extracellular to periplasm)
   Nitrate [extracellular space] ⇌ Nitrate [periplasm]
   Genes: WP_079485206.1

45. Phosphate transport via diffusion (extracellular to periplasm)
   Phosphate [extracellular space] ⇌ Phosphate [periplasm]
   Genes: WP_079485206.1

46. Propionate transport via diffusion
   Propionate (n-C3:0) [extracellular space] ⇌ Propionate (n-C3:0) [periplasm]
   Genes: WP_079485206.1

47. L-proline transport via diffusion (extracellular to periplasm)
   L-Proline [extracellular space] ⇌ L-Proline [periplasm]

48. Pyruvate transport via diffusion (extracellular to periplasm)
   Pyruvate [extracellular space] ⇌ Pyruvate [periplasm]
   Genes: WP_079485206.1

49. Raffinose transport transport via diffusion extracellular to periplasm
   Raffinose [extracellular space] ⇌ Raffinose [periplasm]
   Genes: WP_079483782.1

50. Ribose transport via diffusion (extracellular to periplasm)
   D-Ribose [extracellular space] ⇌ D-Ribose [periplasm]

51. Sulfite transport via diffusion (extracellular to periplasm)
   Sulfite [extracellular space] ⇌ Sulfite [periplasm]
   Genes: WP_079485206.1

52. Sulfate transport via diffusion (extracellular to periplasm)
   Sulfate [extracellular space] ⇌ Sulfate [periplasm]
   Genes: WP_079485206.1

53. Sucrose transport transport via diffusion (extracellular to periplasm)
   Sucrose [extracellular space] ⇌ Sucrose [periplasm]

54. Thiosulfate transport via diffusion (extracellular to periplasm)
   Thiosulfate [extracellular space] ⇌ Thiosulfate [periplasm]
   Genes: WP_079485206.1

55. L-valine transport via diffusion (extracellular to periplasm)
   L-Valine [extracellular space] ⇌ L-Valine [periplasm]
   Genes: WP_079485206.1

56. Zinc (Zn+2) transport via diffusion (extracellular to periplasm)
   Zinc [extracellular space] ⇌ Zinc [periplasm]
   Genes: WP_079485206.1

Subsystem: Transport, Outer Membrane Porin